AGORA2 Acinetobacter baumannii IS 123: Sulfur metabolism
Organism: Acinetobacter baumannii IS 123
8 reactions and 13 genes.

reaction | equation | compartment | EC | gene rule | PMID
APSRmq: Adenosine phosphosulfate reductase (Menaquinol) | Menaquinol 8 + Phosphoadenosine phosphosulfate => 2 H+ + Menaquinone 8 + adenosine 3,5-bismonophosphate(4-) + Sulfite | cytosol | 1.8.4.8 | 903899.3.1659_12.peg | -
AMPSO3OX: AMP,sulfite:(FAD) oxidoreductase | AMP + FAD + 2 H+ + Sulfite <=> 5-adenylyl sulfate(2-) + FADH2 | cytosol | 1.8.99.2 | ACINIS123_RS06820 and ACINIS123_RS06815 | -
SULRi: sulfite reductase (NADPH2) | 5 H+ + 3 NADPH + Sulfite => 3 H2O + Hydrogen sulfide + 3 NADP+ | cytosol | 1.8.1.2 | 903899.3.1733_14.peg or 903899.3.1734_14.peg | -
SADT2: Sulfate adenyltransferase | ATP + GTP + H2O + sulfate => 5-adenylyl sulfate(2-) + GDP + phosphate + Diphosphate | cytosol | 2.7.7.4 | ACINIS123_RS19145 and ACINIS123_RS19140 | -
TAUDO: Taurine dioxygenase | 2-Oxoglutarate + O2 + Taurine => Aminoacetaldehyde + CO2 + H+ + Sulfite + Succinate | cytosol | 1.14.11.17 | ACINIS123_RS17500 | -
TFMO2: FMN-dependent monooxygenase taurine | Reduced FMN + O2 + Taurine => Aminoacetaldehyde + FMN + H2O + H+ + Sulfite | cytosol | - | ACINIS123_RS05790 | -
PAAMOR: AMP,sulfite:thioredoxin-disulfide oxidoreductase(adenosine-5-phosphosulfate-forming) | H2O + Phosphoadenosine phosphosulfate + Reduced thioredoxin => AMP + 2 H+ + phosphate + Sulfite + Oxidized thioredoxin | cytosol | 1.8.4.10 | ACINIS123_RS13060 and ACINIS123_RS13060 | -
TRDRr: Thioredoxin reductase (EC 1.8.1.9) | H+ + NADPH + Oxidized thioredoxin <=> NADP+ + Reduced thioredoxin | cytosol | 1.8.1.9 | ACINIS123_RS08370 or ACINIS123_RS18505 or ACINIS123_RS23030 | -

Genes: ACINIS123_RS06820, ACINIS123_RS06815, 903899.3.1659_12.peg, ACINIS123_RS13060, ACINIS123_RS19145, ACINIS123_RS19140, 903899.3.1733_14.peg, 903899.3.1734_14.peg, ACINIS123_RS17500, ACINIS123_RS05790, ACINIS123_RS08370, ACINIS123_RS18505, ACINIS123_RS23030